beta-Alanine metabolism in an organism or community that the file does not name
Subsystem of iNX1344_original (zoey-rw/soil_microbe_GEMs), a genome-scale metabolic model of an organism or community that the file does not name. It holds 3 reactions and 6 genes.

- M00001 + M00407 => M00079 + M01707 in the cytosol. Rnxatu0131, encoded by Atu2386 or Atu3077 or Atu3376. Closed in the default model.
- M00050 + M00079 => M00011 + M00098 in the cytosol. Rnxatu0129, encoded by Atu3667 or Atu3196. Closed in the default model.
- M00022 + M00098 => M00042 + M00219 in the cytosol. Rnxatu0130, encoded by Atu3329.

Genes: Atu3667, Atu3196, Atu3329, Atu2386, Atu3077, Atu3376